Bacteroides_thetaiotaomicron (ChildrenGutMicrobialGEMs): Cysteine and methionine metabolism
Organism: Bacteroides thetaiotaomicron
12 reactions.

1. O-Acetyl-L-homoserine acetate-lyase (adding methanethiol), EC 2.5.1.49
   O-Acetyl-L-homoserine + H2S -> H+ + Acetate + Homocysteine  (cyrosol)

2. 5-Methyltetrahydrofolate:L-homocysteine S-methyltransferase, EC 2.1.1.13
   Homocysteine + 5-Methyltetrahydrofolate <-> L-Methionine + Tetrahydrofolate  (cyrosol)

3. ATP:L-methione S-adenosyltransferase, EC 2.5.1.6
   ATP + L-Methionine + H2O -> PPi + Phosphate + S-Adenosyl-L-methionine  (cyrosol)

4. L-methionine:oxidized-thioredoxin S-oxidoreductase, EC 1.8.4.13
   trdox + L-Methionine + H2O <-> trdrd + L-Methionine S-oxide  (cyrosol)

5. O-Acetyl-L-homoserine acetate-lyase (adding methanethiol), EC 2.5.1.49
   O-Acetyl-L-homoserine + H2S2O3 + trdrd -> Acetate + trdox + Homocysteine + Sulfite  (cyrosol)

6. S-Adenosyl-L-homocysteine hydrolase, EC 3.3.1.1
   H2O + S-Adenosyl-homocysteine <-> Homocysteine + Adenosine  (cyrosol)

7. S-Adenosyl-L-homocysteine homocysteinylribohydrolase, EC 3.2.2.9
   H2O + S-Adenosyl-homocysteine <-> Adenine + S-Ribosylhomocysteine  (cyrosol)

8. Methylthioadenosine methylthioribohydrolase, EC 3.2.2.16
   H2O + 5-Methylthioadenosine <-> Adenine + 5-Methylthio-D-ribose  (cyrosol)

9. Succinyl-CoA:L-homoserine O-succinyltransferase, EC 2.3.1.46
   L-Homoserine + Succinyl-CoA -> CoA + O-Succinyl-L-homoserine  (cyrosol)

10. O-Succinyl-L-homoserine succinate-lyase (adding cysteine), EC 2.5.1.-
   H2S + O-Succinyl-L-homoserine -> H+ + Homocysteine + Succinate  (cyrosol)

11. serine O-acetyltransferase, EC 2.3.1.30
   Acetyl-CoA + L-Serine -> CoA + O-Acetyl-L-serine  (cyrosol)

12. O3-Acetyl-L-serine acetate-lyase (adding hydrogen sulfide), EC 2.5.1.47
   H2S + O-Acetyl-L-serine -> H+ + Acetate + L-Cysteine  (cyrosol)